Citric Acid Cycle in an organism or community that the file does not name
Subsystem of GCF_009874155.1 (pascalaldo/bigg_models_data), a genome-scale metabolic model of an organism or community that the file does not name. It holds 7 reactions and 6 genes.
The model file names no subsystems; reactions are grouped by the subsystem or pathway that their identifiers have in BiGG, VMH, KEGG or MetaCyc, so a group may be only a fragment of its pathway.

reaction | equation | compartment | EC | gene rule | PMID
Fumarase | Fumarate + H2O ⇌ L-Malate | cytosol | 4.2.1.2 | CLOINNGCF_009874155_18965 | -
Malate dehydrogenase | L-Malate + NAD+ ⇌ H+ + NADH + Oxaloacetate | cytosol | 1.1.1.299, 1.1.1.37 | CLOINNGCF_009874155_11680 | -
Citrate synthase | Acetyl-CoA + H2O + Oxaloacetate → Citrate + CoA + H+ | cytosol | 2.3.3.1, 2.3.3.16, 2.3.3.3 | CLOINNGCF_009874155_03365 or CLOINNGCF_009874155_18485 | -
Aconitate hydratase | Citrate ⇌ Isocitrate | cytosol | 4.2.1.3 | CLOINNGCF_009874155_03370 | -
Aconitase (half-reaction B, Isocitrate hydro-lyase) | Cis-Aconitate + H2O ⇌ Isocitrate | cytosol | 4.2.1.3 | CLOINNGCF_009874155_03370 | -
Isocitrate dehydrogenase (NADP) | Isocitrate + NADP+ ⇌ 2-Oxoglutarate + CO2 + NADPH | cytosol | 1.1.1.42 | CLOINNGCF_009874155_03360 | -
Aconitase (half-reaction A, Citrate hydro-lyase) | Citrate ⇌ Cis-Aconitate + H2O | cytosol | 4.2.1.3 | CLOINNGCF_009874155_03370 | -